Mevalonate Branch of Isoprenoid Biosynthesis in Bacteroides fragilis YCH46
Subsystem of Bacteroides_fragilis_YCH46_SEED_model (yw595/SEED), a genome-scale metabolic model of Bacteroides fragilis YCH46. It holds 10 reactions and 9 genes.

1. 1-Deoxy-D-xylulose-5-phosphate pyruvate-lyase (carboxylating) (rxn03909), EC 2.2.1.7
   Pyruvate + H+ + Glyceraldehyde3-phosphate => CO2 + 1-deoxy-D-xylulose5-phosphate  (cytosol)
   Genes: (peg.4180) or (peg.793)

2. 1-Deoxy-D-xylulose-5-phosphate isomeroreductase (rxn03958), EC 1.1.1.267
   NADP + 2-C-methyl-D-erythritol4-phosphate <=> NADPH + H+ + 1-deoxy-D-xylulose5-phosphate  (cytosol)
   Genes: peg.3753

3. isopentenyl-diphosphate:NAD(P)+ oxidoreductase (rxn04113), EC 1.17.1.2
   NADPH + H+ + 1-Hydroxy-2-methyl-2-butenyl 4-diphosphate => H2O + NADP + Isopentenyldiphosphate  (cytosol)
   Genes: peg.3801

4. Isopentenyl-diphosphate delta3-delta2-isomerase (rxn00830), EC 5.3.3.2
   Isopentenyldiphosphate <=> DMAPP  (cytosol)
   Genes: peg.3938

5. di-trans,poly-cis-Decaprenyl-diphosphate:isopentenyl-diphosphate (rxn04308), EC 2.5.1.31
   7 Isopentenyldiphosphate + trans,trans,cis-Geranylgeranyl diphosphate => 7 PPi + Bactoprenyl diphosphate  (cytosol)
   Genes: peg.271

6. Farnesyl diphosphate:Isopentenyl diphosphate farnesyl transferase (rxn03843), EC 2.5.1.-
   Isopentenyldiphosphate + Farnesyldiphosphate => PPi + trans,trans,cis-Geranylgeranyl diphosphate  (cytosol)
   Genes: peg.271

7. dimethyallyl diphosphate:NADP+ oxidoreductase (rxn04996), EC 1.17.1.2
   NADPH + H+ + 1-Hydroxy-2-methyl-2-butenyl 4-diphosphate => H2O + NADP + DMAPP  (cytosol)
   Genes: peg.3801

8. CTP: 2-C-Methyl-D-erythritol 4-phosphate cytidylyltransferase (rxn03907), EC 2.7.7.60
   CTP + 2-C-methyl-D-erythritol4-phosphate <=> PPi + 4--cytidine5-diphospho-2-C-methyl-D-erythritol  (cytosol)
   Genes: peg.4015

9. ATP: 4-(Cytidine 5'-diphospho)-2-C-methyl-D-erythritol (rxn03908), EC 2.7.1.148
   ATP + 4--cytidine5-diphospho-2-C-methyl-D-erythritol <=> ADP + 2-phospho-4--cytidine5-diphospho-2-C-methyl-D-erythritol  (cytosol)
   Genes: peg.2956

10. 2-Phospho-4-(cytidine 5'-diphospho)-2-C-methyl-D-erythritol (rxn03910), EC 4.6.1.12
   2-phospho-4--cytidine5-diphospho-2-C-methyl-D-erythritol <=> CMP + 2-C-methyl-D-erythritol2-4-cyclodiphosphate  (cytosol)
   Genes: peg.4191